Cardiolipin Biosynthesis CL(20:3(11Z,14Z,17Z)/18:2(9Z,12Z)/18:4(6Z,9Z,12Z,15Z)/18:2(9Z,12Z)) (SMP0703864)

Organism: Rattus norvegicus
Category: Metabolite Pathway / Metabolic

Summary:
Cardiolipin (CL) is an important component of the inner mitochondrial membrane where it constitutes about 20% of the total lipid composition. It is essential for the optimal function of numerous enzymes that are involved in mitochondrial energy metabolism (Wikipedia). Cardiolipin biosynthesis occurs mainly in the mitochondria, but there also exists an alternative synthesis route for CDP-diacylglycerol that takes place in the endoplasmic reticulum. This second route may supplement this pathway. All membrane-localized enzymes are coloured dark green in the image. First, dihydroxyacetone phosphate (or glycerone phosphate) from glycolysis is used by the cytosolic enzyme glycerol-3-phosphate dehydrogenase [NAD(+)] to synthesize sn-glycerol 3-phosphate. Second, the mitochondrial outer membrane enzyme glycerol-3-phosphate acyltransferase esterifies an acyl-group to the sn-1 position of sn-glycerol 3-phosphate to form 1-acyl-sn-glycerol 3-phosphate (lysophosphatidic acid or LPA). Third, the enzyme 1-acyl-sn-glycerol-3-phosphate acyltransferase converts LPA into phosphatidic acid (PA or 1,2-diacyl-sn-glycerol 3-phosphate) by esterifying an acyl-group to the sn-2 position of the glycerol backbone. PA is then transferred to the inner mitochondrial membrane to continue cardiolipin synthesis. Fourth, magnesium-dependent phosphatidate cytidylyltransferase catalyzes the conversion of PA into CDP-diacylglycerol. Fifth, CDP-diacylglycerol--glycerol-3-phosphate 3-phosphatidyltransferase synthesizes phosphatidylglycerophosphate (PGP). Sixth, phosphatidylglycerophosphatase and protein-tyrosine phosphatase dephosphorylates PGP to form phosphatidylglycerol (PG). Last, cardiolipin synthase catalyzes the synthesis of cardiolipin by transferring a phosphatidyl group from a second CDP-diacylglycerol to PG. It requires a divalent metal cation cofactor.

References:
PMID 15057822, PMID 22673903, PMID 15489334, PMID 15632090